Cardiolipin Biosynthesis CL(15:0/16:0/24:0/a-25:0) (SMP0279166)

Organism: Mus musculus
Category: Metabolite Pathway / Metabolic

Description:
Cardiolipin (CL) is an important component of the inner mitochondrial membrane where it constitutes about 20% of the total lipid composition. It is essential for the optimal function of numerous enzymes that are involved in mitochondrial energy metabolism (Wikipedia). Cardiolipin biosynthesis occurs mainly in the mitochondria, but there also exists an alternative synthesis route for CDP-diacylglycerol that takes place in the endoplasmic reticulum. This second route may supplement this pathway. All membrane-localized enzymes are coloured dark green in the image. First, dihydroxyacetone phosphate (or glycerone phosphate) from glycolysis is used by the cytosolic enzyme glycerol-3-phosphate dehydrogenase [NAD(+)] to synthesize sn-glycerol 3-phosphate. Second, the mitochondrial outer membrane enzyme glycerol-3-phosphate acyltransferase esterifies an acyl-group to the sn-1 position of sn-glycerol 3-phosphate to form 1-acyl-sn-glycerol 3-phosphate (lysophosphatidic acid or LPA). Third, the enzyme 1-acyl-sn-glycerol-3-phosphate acyltransferase converts LPA into phosphatidic acid (PA or 1,2-diacyl-sn-glycerol 3-phosphate) by esterifying an acyl-group to the sn-2 position of the glycerol backbone. PA is then transferred to the inner mitochondrial membrane to continue cardiolipin synthesis. Fourth, magnesium-dependent phosphatidate cytidylyltransferase catalyzes the conversion of PA into CDP-diacylglycerol. Fifth, CDP-diacylglycerol--glycerol-3-phosphate 3-phosphatidyltransferase synthesizes phosphatidylglycerophosphate (PGP). Sixth, phosphatidylglycerophosphatase and protein-tyrosine phosphatase dephosphorylates PGP to form phosphatidylglycerol (PG). Last, cardiolipin synthase catalyzes the synthesis of cardiolipin by transferring a phosphatidyl group from a second CDP-diacylglycerol to PG. It requires a divalent metal cation cofactor.

References:
PMID 3027100, PMID 3755721, PMID 3015943, PMID 1721057, PMID 16682971, PMID 16141072